A KEGG organism pathway
Organism: Calothrix sp. NIES-3974 (Prokaryotes > Bacteria > Cyanobacteriota > Calothrix)
Genes are placed on KEGG's reference pathway by orthology. The organism may not use every step.

Reaction sequence 1 (genes listed for only part of it):
1. D-Galactose => alpha-D-Galactose. Reaction R10619. No gene is listed for this step.
2. alpha-D-Galactose => alpha-D-Galactose 1-phosphate. ATP + alpha-D-Galactose <=> ADP + alpha-D-Galactose 1-phosphate (R01092, EC 2.7.1.6). Catalysed by galactokinase: NIES3974_02430.
3. alpha-D-Galactose 1-phosphate + UDP-glucose <=> UDP-alpha-D-galactose + D-Glucose 1-phosphate. Reaction R00955. No gene is listed for this step.
4. UDP-alpha-D-galactose <=> UDP-glucose. UDP-glucose <=> UDP-alpha-D-galactose (R00291, EC 5.1.3.2). Catalysed by UDP-glucose 4-epimerase: NIES3974_33720, NIES3974_03360.

Further reactions:
D-Tagatose 6-phosphate <=> D-Tagatose 1,6-bisphosphate. D-Tagatose 6-phosphate + ATP <=> D-Tagatose 1,6-bisphosphate + ADP (R03236, EC 2.7.1.11). Catalysed by ATP-dependent phosphofructokinase / diphosphate-dependent phosphofructokinase: NIES3974_05450.
alpha-D-Glucose <=> alpha-D-Glucose 6-phosphate. ATP + alpha-D-Glucose <=> ADP + alpha-D-Glucose 6-phosphate (R01786, EC 2.7.1.2). Catalysed by glucokinase: NIES3974_12790; glucokinase: NIES3974_21910.
D-Glucose 1-phosphate <=> UDP-glucose. UTP + D-Glucose 1-phosphate <=> Diphosphate + UDP-glucose (R00289, EC 2.7.7.9). Catalysed by UTP--glucose-1-phosphate uridylyltransferase: NIES3974_02440.
D-Glucose 1-phosphate <=> alpha-D-Glucose 6-phosphate (R00959, EC 5.4.2.2). Catalysed by phosphoglucomutase: NIES3974_20360.

This pathway is Galactose metabolism - Calothrix sp. NIES-3974.
KEGG pathway cals00052
Class: Metabolism > Carbohydrate metabolism
